Pathway: Sulfur cycle - Haloterrigena turkmenica
KEGG pathway htu01320
Organism: Haloterrigena turkmenica (Prokaryotes > Archaea > Methanobacteriota > Haloterrigena)
Projected from a reference pathway through KEGG orthologs, so not all of it need apply to this organism.
Class: Pathway map

Sulfur is one of the six most common chemical elements CHNOPS that constitute living organisms. This map shows a biogeochemical cycle of sulfur compounds and how different microorganisms are responsible for chemical transformations under different environments including atmospheric, hydrospheric and lithospheric environments. Details of chemical reactions and responsible enzymes are shown in map00920 for Sulfur metabolism. Here chemical transformations are represented by KEGG modules, including sulfur reduction from elemental sulfur to hydrogen sulfide by sulfur-reducing bacteria and archaea, sulfide oxidation from hydrogen sulfide to elemental sulfur by sulfur-oxidizing phototrophs, sulfur oxidataion from thiosulfate to sulfate by sulfur-oxidizing chemotrophs, dissimilatory sulfate reduction by sulfate-reducing bacteria and archaea, and assimilatory sulfate reduction by both prokaryotes and eukaryotes excluding animals.

Reactions:
3'-Phosphoadenylyl sulfate => Sulfite. Thioredoxin + 3'-Phosphoadenylyl sulfate <=> Thioredoxin disulfide + Sulfite + Adenosine 3',5'-bisphosphate (R02021, EC 1.8.4.8). Catalysed by phosphoadenosine phosphosulfate reductase: Htur_2045.
Hydrogen sulfide => L-Cysteine. O-Acetyl-L-serine + Hydrogen sulfide <=> L-Cysteine + Acetate (R00897, EC 2.5.1.47). Catalysed by cysteine synthase: Htur_0783, Htur_1674.

Other genes on the map:
Htur_3491: DoxX family protein [K16937; EC 1.8.5.2]

Modules complete in this genome:
Cysteine biosynthesis, serine => cysteine (M00021)
